Cardiolipin Biosynthesis CL(10:0/i-12:0/16:0/23:0) (PW181912)

Organism: Homo sapiens
Category: Metabolic

Summary
Cardiolipin (CL) is an important component of the inner mitochondrial membrane where it constitutes about 20% of the total lipid composition. It is essential for the optimal function of numerous enzymes that are involved in mitochondrial energy metabolism (Wikipedia). Cardiolipin biosynthesis occurs mainly in the mitochondria, but there also exists an alternative synthesis route for CDP-diacylglycerol that takes place in the endoplasmic reticulum. This second route may supplement this pathway. All membrane-localized enzymes are coloured dark green in the image. First, dihydroxyacetone phosphate (or glycerone phosphate) from glycolysis is used by the cytosolic enzyme glycerol-3-phosphate dehydrogenase [NAD(+)] to synthesize sn-glycerol 3-phosphate. Second, the mitochondrial outer membrane enzyme glycerol-3-phosphate acyltransferase esterifies an acyl-group to the sn-1 position of sn-glycerol 3-phosphate to form 1-acyl-sn-glycerol 3-phosphate (lysophosphatidic acid or LPA). Third, the enzyme 1-acyl-sn-glycerol-3-phosphate acyltransferase converts LPA into phosphatidic acid (PA or 1,2-diacyl-sn-glycerol 3-phosphate) by esterifying an acyl-group to the sn-2 position of the glycerol backbone. PA is then transferred to the inner mitochondrial membrane to continue cardiolipin synthesis. Fourth, magnesium-dependent phosphatidate cytidylyltransferase catalyzes the conversion of PA into CDP-diacylglycerol. Fifth, CDP-diacylglycerol--glycerol-3-phosphate 3-phosphatidyltransferase synthesizes phosphatidylglycerophosphate (PGP). Sixth, phosphatidylglycerophosphatase and protein-tyrosine phosphatase dephosphorylates PGP to form phosphatidylglycerol (PG). Last, cardiolipin synthase catalyzes the synthesis of cardiolipin by transferring a phosphatidyl group from a second CDP-diacylglycerol to PG. It requires a divalent metal cation cofactor.

Reactions among these elements
1. Dihydroxyacetone phosphate + NADH => Glycerol 3-phosphate + NAD; catalyst: Glycerol-3-phosphate dehydrogenase [NAD(+)], cytoplasmic (GPD1)
2. Decanoyl-CoA + Glycerol 3-phosphate => Coenzyme A + LysoPA(10:0/0:0); catalyst: Glycerol-3-phosphate acyltransferase (GPAM), glycerol-3-phosphate acyltransferase
3. LysoPA(10:0/0:0) + Isododecanoyl-CoA => Coenzyme A + PA(10:0/i-12:0); catalyst: 1-Acyl-sn-glycerol-3-phosphate acyltransferase epsilon

Proteins
Glycerol-3-phosphate dehydrogenase [NAD(+)], cytoplasmic (GPD1, P21695); 1-Acyl-sn-glycerol-3-phosphate acyltransferase epsilon (AGPAT5, Q9NUQ2); Phosphatidate cytidylyltransferase 2 (CDS2, O95674); CDP-diacylglycerol--glycerol-3-phosphate 3-phosphatidyltransferase, mitochondrial (PGS1, Q32NB8); Phosphatidylglycerophosphatase and protein-tyrosine phosphatase 1 (PTPMT1, Q8WUK0); Cardiolipin synthase (CRLS1, Q9UJA2); Glycerol-3-phosphate acyltransferase

Genes in the diagram
GPAM

Metabolites
Coenzyme A; Cytidine monophosphate; Cytidine triphosphate; Decanoyl-CoA; Dihydroxyacetone phosphate; Glycerol 3-phosphate; Hydrogen Ion; Isododecanoyl-CoA; LysoPA(10:0/0:0); NAD; NADH; PA(10:0/i-12:0); PG(16:0/16:0); Phosphate; Pyrophosphate; Water

References
PMID 16678169, PMID 21173190, PMID 22409430, PMID 16460752